2702.463 (emmamglass/bacterialvaginosis_interactions): Purine metabolism
Organism: Gardnerella vaginalis
61 reactions and 54 genes.
The model file names no subsystems; reactions are grouped by the subsystem or pathway that their identifiers have in BiGG, VMH, KEGG or MetaCyc, so a group may be only a fragment of its pathway.
Identifiers like cki:Calkr_2296 are KEGG genes, often of other species, which seem to stand in for this genome's matching genes.

reaction | equation | compartment | EC | gene rule | PMID
3.6.4.9-RXN | H2O + ATP -> ADP + Phosphate + H+ | cytosol | 3.6.1.15, 3.6.1.3, 3.6.1.5 | cki:Calkr_2296 or cben:EG339_12470 or cmq:B840_02390 | -
Glutamine Ribosylpyrophosphate 5-Phosphate Amidotransferase | H2O + L-Glutamine + PRPP -> 5-Phosphoribosylamine + PPi + L-Glutamate + H+ | cytosol | 2.4.2.14 | gvg:HMPREF0421_20875 | -
Phosphoribosylglycinamide Synthetase | ATP + Glycine + 5-Phosphoribosylamine -> GAR + ADP + Phosphate + H+ | cytosol | 6.3.4.13 | gvg:HMPREF0421_20877 | -
Phosphoribosylglycinamide Formyltransferase | 10-Formyltetrahydrofolate + GAR <-> H+ + Tetrahydrofolate + N-Formyl-GAR | cytosol | 2.1.2.2 | gvh:HMPREF9231_0696 | -
10-Formyltetrahydrofolate:5'-phosphoribosyl-5-amino-4- | 10-Formyltetrahydrofolate + AICAR <-> FAICAR + Tetrahydrofolate | cytosol | 2.1.2.3 | gvh:HMPREF9231_0718 | -
IMP 1,2-hydrolase (decyclizing) | FAICAR -> H2O + IMP | cytosol | 2.1.2.3, 3.5.4.10 | gvh:HMPREF9231_0718 | -
IMP dehydrogenase | H2O + NAD + IMP <-> NADH + H+ + XMP | cytosol | 1.1.1.205 | gvh:HMPREF9231_0768 or gvg:HMPREF0421_20943 | -
Gmp Synthetase | ATP + NH3 + XMP -> PPi + AMP + 3 H+ + GMP | cytosol | 6.3.4.1, 6.3.5.2 | gvh:HMPREF9231_0973 | -
Guanylate Kinase | ATP + H+ + GMP <-> GDP + ADP | cytosol | 2.7.4.8 | gvg:HMPREF0421_20760 | -
5'-AMP nucleotidase | H2O + GMP <-> Phosphate + Guanosine | cytosol | 3.1.3.5 | bih:BIP78_1623 | -
Guanosine ribohydrolase | Guanosine + H2O <-> Guanine + beta-D-Ribofuranose | cytosol | 3.2.2.1 | gvg:HMPREF0421_21146 or gvh:HMPREF9231_1032 or gva:HMPREF0424_1044 | -
Diphosphate 5-Phospho-Alpha-D-Ribosyltransferase | Guanine + PRPP -> GMP + PPi + H+ | cytosol | 2.4.2.22, 2.4.2.7, 2.4.2.8 | gvh:HMPREF9231_0433 or gvg:HMPREF0421_20441 or gvg:HMPREF0421_20854 or syf:Synpcc7942_2454 | -
Inosinase | Inosine + H2O <-> HYXN + beta-D-Ribofuranose | cytosol | 3.2.2.1, 3.2.2.2 | gvg:HMPREF0421_21146 or gvh:HMPREF9231_1032 or gva:HMPREF0424_1044 | -
Hypoxanthine Phosphoribosyltransferase | HYXN + PRPP -> IMP + PPi + H+ | cytosol | 2.4.2.8 | gvg:HMPREF0421_20441 | -
ADENYLOSUCCINATE-SYNTHASE-RXN | GTP + L-Aspartate + IMP -> Phosphate + GDP + 2 H+ + Adenylosuccinate | cytosol | 6.3.4.4 | gvg:HMPREF0421_20055 | -
6-N-(1,2-dicarboxyethyl)AMP AMP-lyase | Adenylosuccinate <-> AMP + Fumarate | cytosol | 4.3.2.2 | gvg:HMPREF0421_20644 | -
6-N-(1,2-Dicarboxyethyl)Amp Amp-Lyase | SAICAR <-> AICAR + Fumarate | cytosol | 4.3.2.2 | gvg:HMPREF0421_20644 | -
5'-AMP nucleotidase | H2O + IMP <-> Phosphate + Inosine | cytosol | 3.1.3.5, 3.1.3.99 | bih:BIP78_1623 | -
N-Ribosyladenine Ribohydrolase | H2O + Adenosine <-> Adenine + beta-D-Ribofuranose | cytosol | 3.2.2.1, 3.2.2.7 | gvg:HMPREF0421_21146 or gvh:HMPREF9231_1032 or gva:HMPREF0424_1044 | -
ADENPRIBOSYLTRAN-RXN | Adenine + PRPP -> AMP + PPi + H+ | cytosol | 2.4.2.7, 2.4.2.8 | gvg:HMPREF0421_20441 or gvg:HMPREF0421_20854 or syf:Synpcc7942_2454 | -
Amp Phosphoribohydrolase | H2O + AMP <-> alpha-D-Ribose 5-phosphate + Adenine | cytosol | 3.2.2.4 | prag:EKN56_03970 | -
GMP synthase | H2O + ATP + L-Glutamine + XMP -> PPi + AMP + L-Glutamate + 3 H+ + GMP | cytosol | 6.3.5.2 | gvh:HMPREF9231_0973 | -
Xanthosine 5'-Phosphate Phosphohydrolase | H2O + XMP -> Phosphate + Xanthosine | cytosol | 3.1.3.5 | bih:BIP78_1623 | -
RXN0-363 | Xanthosine + H2O <-> D-Ribose + XAN | cytosol | 3.2.2.1, 3.2.2.8 | gvg:HMPREF0421_21146 or gvh:HMPREF9231_1032 or gva:HMPREF0424_1044 | -
Xmp:Pyrophosphate Phosphoribosyltransferase | PRPP + XAN -> PPi + XMP + H+ | cytosol | 2.4.2.22, 2.4.2.8 | gvh:HMPREF9231_0433 or gvg:HMPREF0421_20441 | -
Phosphoribosylformylglycinamidine Synthase | N-Formyl-GAR + H2O + ATP + L-Glutamine -> ADP + Phosphate + L-Glutamate + H+ + 5'-Phosphoribosylformylglycinamidine | cytosol | 6.3.5.3 | gvg:HMPREF0421_20874 | -
Phosphoribosylformylglycinamidine Cyclo-Ligase | 5'-Phosphoribosylformylglycinamidine + ATP <-> AIR + ADP + Phosphate + H+ | cytosol | 6.3.3.1 | ruk:A4V00_16220 or clt:CM240_2724 or erm:EYR00_11420 or gva:HMPREF0424_1033 | -
5-Amino-1-(5-Phospho-D-Ribosyl)Imidazole:Carbon-Dioxide Ligase (Adp-Forming) | ATP + H2CO3 + AIR -> 5-phosphoribosyl-5-carboxyaminoimidazole + ADP + Phosphate + 2 H+ | cytosol | 6.3.4.18 | gvg:HMPREF0421_20882 | -
Sulfate Adenylyltransferase | APS + PPi -> Sulfate + ATP | cytosol | 2.7.7.4 | rpe:RPE_1761 or gak:X907_0578 or azt:TSH58p_03810 or abq:ABAZ39_06030 or pmob:HG718_01310 | -
Adenylylsulfate Kinase | ATP + APS <-> 3-phosphoadenylylsulfate + ADP + H+ | cytosol | 2.7.1.25 | rpe:RPE_1761 or gak:X907_0578 or azt:TSH58p_03810 or abq:ABAZ39_06030 or pmob:HG718_01310 | -
1-(5'-Phosphoribosyl)-5-Amino-4-Imidazolecarboxamide:Pyrophosphate Phosphoribosyltransferase | 5-Amino-4-imidazolecarboxyamide + PRPP -> AICAR + PPi + H+ | cytosol | 2.4.2.7 | gvg:HMPREF0421_20854 or syf:Synpcc7942_2454 | -
Adenylate Cyclase, Nucleus | ATP -> cAMP + PPi + H+ | cytosol | 4.6.1.1 | arp:NIES39_A07050 or teh:GKE56_07695 or ter:Tery_3412 or aba:Acid345_2395 | -
Guanylate Cyclase, Nucleus | GTP -> cGMP + PPi + H+ | cytosol | 4.6.1.1, 4.6.1.2 | arp:NIES39_A07050 or teh:GKE56_07695 or ter:Tery_3412 or aba:Acid345_2395 | -
2'-Deoxyinosine-5'-triphosphate pyrophosphohydrolase | dITP + H2O -> dIMP + PPi + 2 H+ | cytosol | 3.6.1.-, 3.6.1.19 | cst:CLOST_0588 or gvh:HMPREF9231_1158 | -
GTP diphosphohydrolase (diphosphate-forming) | H2O + GTP -> PPi + 2 H+ + GMP | cytosol | 3.6.1.19, 3.6.1.8 | cst:CLOST_0588 or gvh:HMPREF9231_1158 | -
Inosine 5'-triphosphate pyrophosphohydrolase | ITP + H2O -> PPi + 2 H+ + IMP | cytosol | 3.6.1.-, 3.6.1.19, 3.6.1.8 | cst:CLOST_0588 or gvh:HMPREF9231_1158 | -
Gtp Diphosphokinase | ATP + GTP <-> Guanosine 5'-triphosphate,3'-diphosphate + AMP + 2 H+ | cytosol | 2.7.6.5 | gvh:HMPREF9231_0300 or gvh:HMPREF9231_0928 or gvg:HMPREF0421_21112 | -
Guanosine-5'-Triphosphate,3'-Diphosphate Pyrophosphatase | H2O + Guanosine 5'-triphosphate,3'-diphosphate -> Phosphate + H+ + Guanosine 3',5'-bis(diphosphate) | cytosol | 3.6.1.11, 3.6.1.40 | gvg:HMPREF0421_20721 | -
Guanosine-3',5'-bis(diphosphate) 3'-pyrophosphohydrolase | Guanosine 3',5'-bis(diphosphate) + H2O -> PPi + GDP | cytosol | 3.1.7.2 | gvh:HMPREF9231_0928 | -
2'-Deoxyguanosine 5'-diphosphate:oxidized-thioredoxin | GDP + trdrd <-> H2O + dGDP + trdox | cytosol | 1.17.4.1 | gva:HMPREF0424_0177 or gvg:HMPREF0421_21333 or mev:Metev_0772 | -
Dgmp Phosphotransferase | dGMP + ATP + H+ <-> dGDP + ADP | cytosol | 2.7.4.12, 2.7.4.8 | gvg:HMPREF0421_20760 | -
dATP:pyruvate O2-phosphotransferase | Phosphoenolpyruvate + H+ + dGDP <-> Pyruvate + dGTP | cytosol | 2.7.1.40 | gvg:HMPREF0421_20976 | -
GTP:pyruvate 2-O-phosphotransferase | GDP + Phosphoenolpyruvate + H+ <-> Pyruvate + GTP | cytosol | 2.7.1.40 | gvg:HMPREF0421_20976 | -
dATP:pyruvate 2-O-phosphotransferase | Phosphoenolpyruvate + H+ + dADP <-> dATP + Pyruvate | cytosol | 2.7.1.40 | gvg:HMPREF0421_20976 | -
2'-Deoxyguanosine 5'-triphosphate diphosphohydrolase | dGTP + H2O -> PPi + 2 H+ + dGMP | cytosol | 3.6.1.-, 3.6.1.19 | cst:CLOST_0588 or gvh:HMPREF9231_1158 | -
2'-Deoxyguanosine 5'-monophosphate phosphohydrolase | H2O + dGMP -> Phosphate + Deoxyguanosine | cytosol | 3.1.3.5 | bih:BIP78_1623 | -
dGTP triphosphohydrolase | H2O + dGTP <-> Deoxyguanosine + Triphosphate + H+ | cytosol | 3.1.5.1 | gvg:HMPREF0421_20910 | -
2'-Deoxyadenosine 5'-diphosphate:oxidized-thioredoxin | ADP + trdrd <-> dADP + H2O + trdox | cytosol | 1.17.4.1 | gva:HMPREF0424_0177 or gvg:HMPREF0421_21333 or mev:Metev_0772 | -
Atp:Damp Phosphotransferase | dAMP + ATP + H+ <-> ADP + dADP | cytosol | 2.7.4.11, 2.7.4.3 | gvg:HMPREF0421_21262 | -
P1,P4-Bis(5'-nucleosyl)-tetraphosphate nucleotidohydrolase | XppppX + H2O -> H+ + XMP + XTP | cytosol | 3.6.1.17 | pas:Pars_2202 | -
XTP pyrophosphohydrolase | XTP + H2O -> PPi + 2 H+ + XMP | cytosol | 3.6.1.-, 3.6.1.19, 3.6.1.66 | cst:CLOST_0588 or gvh:HMPREF9231_1158 | -
Bis(5'-Nucleosyl)-Tetraphosphatase (Asymmetrical) | GppppG + H2O -> GTP + H+ + GMP | cytosol | 3.6.1.17 | pas:Pars_2202 | -
Adenylokinase | ATP + AMP + H+ <-> 2 ADP | cytosol | 2.7.4.3 | gvg:HMPREF0421_21262 | -
APS:ATP adenylyltransferase | ATP + APS -> Sulfate + H+ + AppppA | cytosol | 2.7.7.53 | cef:CE0265 | -
P1,P4-Bis(5'-Adenosyl)-Tetraphosphate Adenylohydrolase | AppppA + H2O <-> ATP + AMP + H+ | cytosol | 3.6.1.17, 3.6.1.61 | pas:Pars_2202 | -
ADP:ATP adenylyltransferase | ATP + ADP -> Phosphate + H+ + AppppA | cytosol | 2.7.7.53 | cef:CE0265 | -
5-carboxyamino-1-(5-phospho-D-ribosyl)imidazole carboxymutase | 5'-Phosphoribosyl-4-carboxy-5-aminoimidazole -> H+ + 5-phosphoribosyl-5-carboxyaminoimidazole | cytosol | 5.4.99.18 | gvg:HMPREF0421_20883 | -
Phosphoribosylaminoimidazole-Succinocarboxamide Synthetase | ATP + L-Aspartate + 5'-Phosphoribosyl-4-carboxy-5-aminoimidazole -> ADP + Phosphate + 2 H+ + SAICAR | cytosol | 6.3.2.6 | gvh:HMPREF9231_0695 | -
5'-Nucleotidase | H2O + AMP -> Phosphate + Adenosine | cytosol | 3.1.3.5 | bih:BIP78_1623 | -
2'-Deoxyadenosine 5'-monophosphate phosphohydrolase | H2O + dAMP -> Deoxyadenosine + Phosphate | cytosol | 3.1.3.5 | bih:BIP78_1623 | -
Adp-Ribose Pyrophosphatase | ADPribose + H2O -> AMP + 2 H+ + ribose-5-phosphate | cytosol | 3.6.1.-, 3.6.1.13, 3.6.1.21 | abf:AMK58_07700 | -